Path2Models BMID000000141531: Pantothenate and CoA biosynthesis
Organism: Methylotenera sp. (strain 301)
20 reactions and 28 genes.
The model assigns no subsystems; reactions are grouped by the KEGG pathway of their KEGG reaction, so a group may be only a fragment of its pathway. Arrows are two-way because the pipeline did not curate directions.

1. pyruvate:pyruvate acetaldehydetransferase (decarboxylating), EC 2.2.1.6, 4.1.3.18
   H(+) + 2 pyruvate <-> CO(2) + 2-acetyllactate  (intracellular)
   Genes: M301_0630 or M301_0631 or MetaCyc_GHRP_650_MONOMER or MetaCyc_GHRP_651_MONOMER
   KEGG R00006, R00226

2. 2,3-Dihydroxy-3-methylbutanoate:NADP+ oxidoreductase (isomerizing), EC 1.1.1.86
   H(+) + 2-acetyllactate + NADPH <-> NADP(+) + 2,3-dihydroxy-3-methylbutanoate  (intracellular)
   Genes: M301_0629 or MetaCyc_GHRP_649_MONOMER
   KEGG R03051, R04439

3. 2,3-Dihydroxy-3-methylbutanoate hydro-lyase, EC 4.2.1.9
   2,3-dihydroxy-3-methylbutanoate <-> H2O + 3-methyl-2-oxobutanoate  (intracellular)
   Genes: M301_0382 or MetaCyc_GHRP_401_MONOMER
   KEGG R01209, R04441

4. L-Valine:2-oxoglutarate aminotransferase, EC 2.6.1.42, 2.6.1.6
   3-methyl-2-oxobutanoate + L-glutamate <-> L-valine zwitterion + 2-oxoglutarate  (intracellular)
   Genes: M301_2151 or M301_1098 or MetaCyc_GHRP_2197_MONOMER
   KEGG R01214

5. 5,10-Methylenetetrahydrofolate:3-methyl-2-oxobutanoate hydroxymethyltransferase, EC 2.1.2.11
   (6R)-5,10-methylenetetrahydrofolate + H2O + 3-methyl-2-oxobutanoate <-> (6S)-5,6,7,8-tetrahydrofolate + 2-dehydropantoate  (intracellular)
   Genes: M301_2158 or MetaCyc_GHRP_2204_MONOMER
   KEGG R01226

6. (R)-Pantoate:NADP+ 2-oxidoreductase, EC 1.1.1.169
   H(+) + NADPH + 2-dehydropantoate <-> NADP(+) + (R)-pantoate  (intracellular)
   KEGG R02472

7. (R)-Pantoate:beta-alanine ligase (AMP-forming), EC 6.3.2.1
   H(+) + diphosphate(3-) + AMP + (R)-pantothenate <-> beta-alanine zwitterion + ATP + (R)-pantoate  (intracellular)
   Genes: M301_2159 or MetaCyc_GHRP_2205_MONOMER
   KEGG R02473

8. L-aspartate 1-carboxy-lyase (beta-alanine-forming), EC 4.1.1.11, 4.1.1.15
   H(+) + L-aspartate(1-) <-> CO(2) + beta-alanine zwitterion  (intracellular)
   Genes: M301_2160 or MetaCyc_GHRP_2206_MONOMER
   KEGG R00489

9. Pantothenate amidohydrolase, EC 3.5.1.22
   H2O + (R)-pantothenate <-> beta-alanine zwitterion + (R)-pantoate  (intracellular)
   Genes: M301_2159
   KEGG R02474

10. N-[(R)-4'-Phosphopantothenoyl]-L-cysteine carboxy-lyase, EC 4.1.1.36
   H(+) + N-[(R)-4-phosphonatopantothenoyl]-L-cysteinate <-> CO(2) + D-pantetheine 4'-phosphate  (intracellular)
   Genes: M301_0370 or MetaCyc_GHRP_389_MONOMER
   KEGG R03269

11. ATP:pantothenate 4'-phosphotransferase, EC 2.7.1.33, 2.7.1.34
   H(+) + D-pantetheine 4'-phosphate + ADP <-> pantetheine + ATP  (intracellular)
   Genes: M301_1881
   KEGG R02971

12. ATP:pantetheine-4'-phosphate adenylyltransferase, EC 2.7.7.3
   H(+) + ATP + D-pantetheine 4'-phosphate <-> diphosphate(3-) + 3'-dephospho-CoA(2-)  (intracellular)
   Genes: M301_2039 or MetaCyc_GHRP_2083_MONOMER
   KEGG R03035

13. ATP:dephospho-CoA 3'-phosphotransferase, EC 2.7.1.24
   H(+) + CoA + ADP <-> ATP + 3'-dephospho-CoA(2-)  (intracellular)
   Genes: M301_0526 or MetaCyc_GHRP_546_MONOMER
   KEGG R00130

14. Dephospho-CoA nucleotidohydrolase, EC 3.6.1.9
   H2O + 3'-dephospho-CoA(2-) <-> 2 H(+) + AMP + D-pantetheine 4'-phosphate  (intracellular)
   Genes: M301_2039
   KEGG R03036

15. [Acyl-carrier-protein] 4'-pantetheine-phosphohydrolase, EC 3.1.4.14
   H2O + holo-[acyl-carrier protein] <-> apo-[acyl-carrier protein] + D-pantetheine 4'-phosphate  (intracellular)
   KEGG R01623

16. CoA:apo-[acyl-carrier-protein] pantetheinephosphotransferase, EC 2.7.8.-, 2.7.8.7
   CoA + apo-[acyl-carrier protein] <-> adenosine 3',5'-bisphosphate + holo-[acyl-carrier protein]  (intracellular)
   Genes: M301_1940 or M301_1450 or MetaCyc_GHRP_1984_MONOMER
   KEGG R01625

17. (R)-4'-Phosphopantothenate:L-cysteine ligase, EC 6.3.2.5
   H(+) + diphosphate(3-) + AMP + N-[(R)-4-phosphonatopantothenoyl]-L-cysteinate <-> ATP + (R)-4'-phosphopantothenate + L-cysteine zwitterion  (intracellular)
   Genes: M301_0370
   KEGG R04230

18. (R)-4'-Phosphopantothenate:L-cysteine ligase, EC 6.3.2.5
   (R)-4'-phosphopantothenate + L-cysteine zwitterion + CTP(3-) <-> H(+) + diphosphate(3-) + CMP + N-[(R)-4-phosphonatopantothenoyl]-L-cysteinate  (intracellular)
   Genes: M301_0370 or MetaCyc_GHRP_389_MONOMER
   KEGG R04231

19. ATP:pantothenate 4'-phosphotransferase, EC 2.7.1.33
   H(+) + N-[(R)-4-phosphonatopantothenoyl]-L-cysteinate + ADP <-> ATP + N-[(R)-pantothenoyl]-L-cysteinate  (intracellular)
   Genes: M301_1881
   KEGG R04391

20. ATP:pantothenate 4'-phosphotransferase, EC 2.7.1.33
   H(+) + (R)-4'-phosphopantothenate + ADP <-> ATP + (R)-pantothenate  (intracellular)
   Genes: M301_1881 or MetaCyc_GHRP_1925_MONOMER
   KEGG R03018